iGC535_Pyruvate (abzuniga22/gem3): Transport, Outer Membrane Porin
Organism: Nitrosomonas europaea
56 reactions and 2 genes.

- O2 [exit] <-> O2 [periplasm]. Oxygen transport via diffusion (extracellular to periplasm), no gene assigned.
- H2O [exit] <-> H2O [periplasm]. H2O transport via diffusion (extracellular to periplasm), encoded by ALW85_RS13290 or ALW85_RS05345. Reaction included by getModelFromHomology
- Ammonium [exit] <-> Ammonium [periplasm]. Ammonia transport via diffusion (extracellular to periplasm), encoded by ALW85_RS13290 or ALW85_RS05345.
- Nitrite [exit] <-> nitrite [periplasm]. Nitrite transport via diffusion (extracellular to periplasm), encoded by ALW85_RS13290 or ALW85_RS05345.
- Nitric oxide [exit] <-> Nitric oxide [periplasm]. Nitric oxide transport via diffusion (extracellular to periplasm), no gene assigned.
- Hydroxylamine [exit] <-> Hydroxylamine [periplasm]. Hydroxylamine transport via diffusion (extracellular to periplasm), no gene assigned.
- Nitrous oxide [exit] <-> Nitrous oxide [periplasm]. Nitrious oxide transport via diffusion (extracellular to periplasm), no gene assigned.
- Methanol [exit] <-> Methanol [periplasm]. Methanol transport via diffusion (extracellular to periplasm), encoded by ALW85_RS13290 or ALW85_RS05345.
- Glycerol [exit] <-> Glycerol [periplasm]. Glycerol transport via diffusion (extracellular to periplasm), encoded by ALW85_RS13290 or ALW85_RS05345.
- H+ [exit] <-> H+ [periplasm]. Proton transport via diffusion (extracellular to periplasm), encoded by ALW85_RS13290 or ALW85_RS05345.
- Hydrogen [exit] <-> Hydrogen [periplasm]. Hydrogen transport via diffusion (extracellular to periplasm), encoded by ALW85_RS13290 or ALW85_RS05345.
- Acetate [exit] <-> Acetate [periplasm]. Acetate transport via diffusion (extracellular to periplasm), encoded by ALW85_RS13290 or ALW85_RS05345.
- D-Galacturonate [exit] <-> D-Galacturonate [periplasm]. D-galacturonate transport via diffusion (extracellular to periplasm), encoded by ALW85_RS13290 or ALW85_RS05345.
- L-Isoleucine [exit] <-> L-Isoleucine [periplasm]. L-isoleucine transport via diffusion (extracellular to periplasm), encoded by ALW85_RS13290 or ALW85_RS05345.
- Potassium [exit] <-> Potassium [periplasm]. Potassium transport via diffusion (extracellular to periplasm), encoded by ALW85_RS13290 or ALW85_RS05345.
- D-Glucuronate [exit] <-> D-Glucuronate [periplasm]. D-glucuronat transport via diffusion (extracellular to periplasm), encoded by ALW85_RS13290 or ALW85_RS05345.
- Phosphate [exit] <-> Phosphate [periplasm]. Phosphate transport via diffusion (extracellular to periplasm), encoded by ALW85_RS13290 or ALW85_RS05345.
- Pyruvate [exit] <-> Pyruvate [periplasm]. Pyruvate transport via diffusion (extracellular to periplasm), encoded by ALW85_RS13290 or ALW85_RS05345.
- Sulfate [exit] <-> Sulfate [periplasm]. Sulfate transport via diffusion (extracellular to periplasm), encoded by ALW85_RS13290 or ALW85_RS05345.
- Taurine [exit] <-> Taurine [periplasm]. Taurine transport via diffusion (extracellular to periplasm), encoded by ALW85_RS13290 or ALW85_RS05345.
- Sodium [exit] <-> Sodium [periplasm]. Sodium transport via diffusion (extracellular to periplasm), encoded by ALW85_RS13290 or ALW85_RS05345.
- Butyrate (n-C4:0) [exit] <-> Butyrate (n-C4:0) [periplasm]. Butyrate transport via diffusion (extracellular to periplasm), encoded by ALW85_RS13290 or ALW85_RS05345.
- CO2 [exit] <-> CO2 [periplasm]. CO2 transport via diffusion (extracellular to periplasm), encoded by ALW85_RS13290 or ALW85_RS05345.
- L-Leucine [exit] <-> L-Leucine [periplasm]. L-leucine transport via diffusion (extracellular to periplasm), encoded by ALW85_RS13290 or ALW85_RS05345.
- L-Lysine [exit] <-> L-Lysine [periplasm]. L-lysine transport via diffusion (extracellular to periplasm), encoded by ALW85_RS13290 or ALW85_RS05345.
- D-Fructose [exit] <-> D-Fructose [periplasm]. D-fructose transport via diffusion (extracellular to periplasm), no gene assigned.
- Fe2+ [exit] <-> Fe2+ [periplasm]. Iron (II) transport via diffusion (extracellular to periplasm), encoded by ALW85_RS13290 or ALW85_RS05345.
- Thiosulfate [exit] <-> Thiosulfate [periplasm]. Thiosulfate transport via diffusion (extracellular to periplasm), encoded by ALW85_RS13290 or ALW85_RS05345.
- L-Valine [exit] <-> L-Valine [periplasm]. L-valine transport via diffusion (extracellular to periplasm), encoded by ALW85_RS13290 or ALW85_RS05345.
- Ethanesulfonate [exit] <-> Ethanesulfonate [periplasm]. Ethanesulfonate transport via diffusion (extracellular to periplasm), encoded by ALW85_RS13290 or ALW85_RS05345.
- Butanesulfonate [exit] <-> Butanesulfonate [periplasm]. Butanesulfonate transport via diffusion (extracellular to periplasm), encoded by ALW85_RS13290 or ALW85_RS05345.
- Sulfoacetate [exit] <-> Sulfoacetate [periplasm]. Sulfoaceate transport via diffusion (extracellular to periplasm), encoded by ALW85_RS13290 or ALW85_RS05345.
- Sulfite [exit] <-> Sulfite [periplasm]. Sulfite transport via diffusion (extracellular to periplasm), encoded by ALW85_RS13290 or ALW85_RS05345.
- Isethionic acid [exit] <-> Isethionic acid [periplasm]. Isethionate transport via diffusion (extracellular to periplasm), encoded by ALW85_RS13290 or ALW85_RS05345.
- Methanesulfonate [exit] <-> Methanesulfonate [periplasm]. Methanesulfonate transport via diffusion (extracellular to periplasm), encoded by ALW85_RS13290 or ALW85_RS05345.
- Molybdate [exit] <-> Molybdate [periplasm]. Molybdate transport via diffusion (extracellular to periplasm), encoded by ALW85_RS13290 or ALW85_RS05345.
- D-Alanine [exit] <-> D-Alanine [periplasm]. D-Alanine transport via diffusion (extracellular to periplasm), no gene assigned.
- Fe3+ [exit] <-> Fe3+ [periplasm]. Iron (III) transport via diffusion (extracellular to periplasm), encoded by ALW85_RS13290 or ALW85_RS05345.
- Magnesium [exit] <-> Magnesium [periplasm]. Magnesium (Mg+2) transport via diffusion (extracellular to periplasm), encoded by ALW85_RS13290 or ALW85_RS05345.
- Zinc [exit] <-> Zinc [periplasm]. Zinc (Zn+2) transport via diffusion (extracellular to periplasm), encoded by ALW85_RS13290 or ALW85_RS05345.
- Cadmium [exit] <-> Cadmium [periplasm]. Cadmium (Cd+2) transport via diffusion (extracellular to periplasm), encoded by ALW85_RS13290 or ALW85_RS05345.
- Co2+ [exit] <-> Co2+ [periplasm]. Cobalt (Co+2) transport via diffusion (extracellular to periplasm), encoded by ALW85_RS13290 or ALW85_RS05345.
- Ethanol [exit] <-> Ethanol [periplasm]. Ethanol transport via diffusion (extracellular to periplasm), encoded by ALW85_RS13290 or ALW85_RS05345.
- Copper [exit] <-> Copper [periplasm]. Copper (Cu+2) transport via diffusion (extracellular to periplasm), encoded by ALW85_RS13290 or ALW85_RS05345.
- Chloride [exit] <-> Chloride [periplasm]. Chloride (Cl-1) transport via diffusion (extracellular to periplasm), encoded by ALW85_RS13290 or ALW85_RS05345.
- Manganese [exit] <-> Manganese [periplasm]. Manganese (Mn+2) transport via diffusion (extracellular to periplasm), encoded by ALW85_RS13290 or ALW85_RS05345.
- Nitrate [exit] <-> Nitrate [periplasm]. Nitrate transport via diffusion (extracellular to periplasm), encoded by ALW85_RS13290 or ALW85_RS05345.
- Formate [exit] <-> Formate [periplasm]. Formate transport via diffusion (extracellular to periplasm), encoded by ALW85_RS13290 or ALW85_RS05345.
- Calcium [exit] <-> Calcium [periplasm]. Calcium (Ca+2) transport via diffusion (extracellular to periplasm) (EC 3.6.3.8), encoded by ALW85_RS13290 or ALW85_RS05345.
- Cu+ [exit] <-> Cu+ [periplasm]. Copper (Cu+1) transport via diffusion (extracellular to periplasm), encoded by ALW85_RS13290 or ALW85_RS05345.
- Propionate (n-C3:0) [exit] <-> Propionate (n-C3:0) [periplasm]. Propionate transport via diffusion, encoded by ALW85_RS13290 or ALW85_RS05345.
- Chlorobenzene [exit] <-> Chlorobenzene [periplasm]. Chlorobenzene transport via diffusion (extracellular to periplasm), no gene assigned.
- 4-Chlorophenol [exit] <-> 4-Chlorophenol [periplasm]. Chlorophenol transport via diffusion (extracellular to periplasm), no gene assigned.
- Naphthalene [exit] <-> Naphthalene [periplasm]. Naphthalene transport via diffusion (extracellular to periplasm), no gene assigned.
- 2-Naphtol [exit] <-> 2-Naphthol [periplasm]. 2-Naphthol transport via diffusion (extracellular to periplasm), no gene assigned.
- 1-Naphtol [exit] <-> 1-Naphthol [periplasm]. 1-Naphthol transport via diffusion (extracellular to periplasm), no gene assigned.